Reactions with no subsystem in Saccharomyces cerevisiae S288C (part 31 of 121)
Subsystem of modelSCE_PHO (edkerk/pcSecYeastSpecies), a genome-scale metabolic model of Saccharomyces cerevisiae S288C. It holds 21266 reactions and 874 genes.

6492. r_YGL006W_subunit_degradation
   1524 H2O + 1524 ATP + YGL006W_subunit => 1524 H+ + 1524 phosphate + 64 L-glutamate + 29 L-methionine + 76 L-alanine + 43 L-glutamine + 1524 ADP + 73 L-aspartate + 66 L-glycine + 54 L-arginine + 73 L-asparagine + 102 L-serine + 17 L-cysteine + 13 L-histidine + 80 L-isoleucine + 39 L-proline + 62 L-threonine + 11 L-tryptophan + 25 L-tyrosine + 119 L-leucine + 83 L-lysine + 61 L-phenylalanine + 84 L-valine  (cytoplasm)

6493. YGL006W_COPII_TransM_ERGL1B_sec_Sec12p_Sar1p_Sec23p_Sec24p_Bet1p_Bos1p_complex Pre budding complex forming for soluble proteins
   H2O + GTP + YGL006W => H+ + phosphate + GDP + YGL006W_COP_coated  (endoplasmic reticulum)

6494. YGL006W Mature
   YGL006W => YGL006W_mature  (Golgi)

6495. YGL008C ERAD misfold sec Kar2p complex
   23 H2O + 23 ATP + YGL008C => 23 H+ + 23 phosphate + 23 ADP + YGL008C_misf  (endoplasmic reticulum)

6496. YGL008C_ERAD2B
   YGL008C_misf => YGL008C_misf_G1  (endoplasmic reticulum)

6497. YGL008C_ER no real function3
   YGL008C_misf_G1 => YGL008C_misf_G2  (endoplasmic reticulum)

6498. YGL008C_ER no real function4
   YGL008C_misf_G2 => YGL008C_misf_G3  (endoplasmic reticulum)

6499. YGL008C_GPImisfoldII
   YGL008C_misf_G3 => YGL008C_misf_G4  (endoplasmic reticulum)

6500. YGL008C_Survaliancecplx formation of misfoled protein_Yos9p_Hrd3p_Hrd1p_Usa1p_Der1p
   YGL008C_misf_G4 => YGL008C_misf_G5  (endoplasmic reticulum)

6501. YGL008C_cycle_accumulation
   YGL008C_misf => YGL008C_misf2  (endoplasmic reticulum)

6502. YGL008C cycle accumulation sec acc kar2p complex
   230 H2O + 230 ATP + YGL008C_misf2 => 230 H+ + 230 phosphate + 230 ADP + YGL008C_misfolding_acc  (endoplasmic reticulum)

6503. YGL008C ERAD sec Dsk2p Rad23p Uba1p complex
   YGL008C_misf_G6 => YGL008C_misfolding  (cytoplasm)

6504. YGL008C_degradation_misfolding_c
   YGL008C_misfolding => YGL008C_subunit  (cytoplasm)

6505. r_YGL008C_subunit_degradation
   1193 H2O + 1193 ATP + YGL008C_subunit => 1193 H+ + 1193 phosphate + 54 L-glutamate + 25 L-methionine + 90 L-alanine + 27 L-glutamine + 1193 ADP + 59 L-aspartate + 76 L-glycine + 33 L-arginine + 26 L-asparagine + 59 L-serine + 9 L-cysteine + 14 L-histidine + 64 L-isoleucine + 36 L-proline + 57 L-threonine + 15 L-tryptophan + 22 L-tyrosine + 86 L-leucine + 48 L-lysine + 38 L-phenylalanine + 81 L-valine  (cytoplasm)

6506. YGL008C_COPII_TransM_ERGL1B_sec_Sec12p_Sar1p_Sec23p_Sec24p_Bet1p_Bos1p_complex Pre budding complex forming for soluble proteins
   H2O + GTP + YGL008C => H+ + phosphate + GDP + YGL008C_COP_coated  (endoplasmic reticulum)

6507. YGL008C Mature
   YGL008C => YGL008C_mature  (Golgi)

6508. YGL012W ERAD misfold sec Kar2p complex
   12 H2O + 12 ATP + YGL012W => 12 H+ + 12 phosphate + 12 ADP + YGL012W_misf  (endoplasmic reticulum)

6509. YGL012W_ERAD2B
   YGL012W_misf => YGL012W_misf_G1  (endoplasmic reticulum)

6510. YGL012W_ER no real function3
   YGL012W_misf_G1 => YGL012W_misf_G2  (endoplasmic reticulum)

6511. YGL012W_ER no real function4
   YGL012W_misf_G2 => YGL012W_misf_G3  (endoplasmic reticulum)

6512. YGL012W_GPImisfoldII
   YGL012W_misf_G3 => YGL012W_misf_G4  (endoplasmic reticulum)

6513. YGL012W sec Cue1p Ubc6p Ubc7p Hrd1p Hrd3p Der1p complex
   YGL012W_misf_G4 => YGL012W_misf_G5  (endoplasmic reticulum)

6514. YGL012W_ERADM2_sec_Cue1p_Ubc6p_Ubc7p_Doa10p_complex
   YGL012W_misf_G4 => YGL012W_misf_G5  (endoplasmic reticulum)

6515. YGL012W_cycle_accumulation
   YGL012W_misf => YGL012W_misf2  (endoplasmic reticulum)

6516. YGL012W cycle accumulation sec acc kar2p complex
   120 H2O + 120 ATP + YGL012W_misf2 => 120 H+ + 120 phosphate + 120 ADP + YGL012W_misfolding_acc  (endoplasmic reticulum)

6517. YGL012W ERAD sec Dsk2p Rad23p Uba1p complex
   YGL012W_misf_G6 => YGL012W_misfolding  (cytoplasm)

6518. YGL012W_degradation_misfolding_c
   YGL012W_misfolding => YGL012W_subunit  (cytoplasm)

6519. r_YGL012W_subunit_degradation
   614 H2O + 614 ATP + YGL012W_subunit => 614 H+ + 614 phosphate + 17 L-glutamate + 16 L-methionine + 24 L-alanine + 15 L-glutamine + 614 ADP + 15 L-aspartate + 30 L-glycine + 12 L-arginine + 16 L-asparagine + 16 L-serine + 12 L-cysteine + 15 L-histidine + 28 L-isoleucine + 23 L-proline + 29 L-threonine + 20 L-tryptophan + 38 L-tyrosine + 52 L-leucine + 30 L-lysine + 39 L-phenylalanine + 27 L-valine  (cytoplasm)

6520. YGL012W_COPII_TransM_ERGL1B_sec_Sec12p_Sar1p_Sec23p_Sec24p_Bet1p_Bos1p_complex Pre budding complex forming for soluble proteins
   H2O + GTP + YGL012W => H+ + phosphate + GDP + YGL012W_COP_coated  (endoplasmic reticulum)

6521. YGL012W Mature
   YGL012W => YGL012W_mature  (Golgi)

6522. YGL012W_mature_GLER3_final demand
   YGL012W_mature => YGL012W_folding  (endoplasmic reticulum)

6523. YGL022W_degradation_misfolding_c
   YGL022W_misfolding => YGL022W_subunit  (cytoplasm)

6524. r_YGL022W_subunit_degradation
   906 H2O + 906 ATP + YGL022W_subunit => 906 H+ + 906 phosphate + 24 L-glutamate + 22 L-methionine + 59 L-alanine + 13 L-glutamine + 906 ADP + 37 L-aspartate + 45 L-glycine + 31 L-arginine + 19 L-asparagine + 48 L-serine + 4 L-cysteine + 12 L-histidine + 55 L-isoleucine + 26 L-proline + 42 L-threonine + 21 L-tryptophan + 37 L-tyrosine + 69 L-leucine + 31 L-lysine + 51 L-phenylalanine + 52 L-valine  (cytoplasm)

6525. YGL022W M8 GLNG Golgi N linked glycosylation I sec Och1p complex
   3 GDP-alpha-D-mannose + YGL022W_M8 => 3 GDP + YGL022W_M8_GNG_G1  (Golgi)

6526. YGL022W M8 GLNG Golgi N linked glycosylation II sec MPOLI complex
   27 GDP-alpha-D-mannose + YGL022W_M8_GNG_G1 => 27 GDP + YGL022W_M8_GNG_G2  (Golgi)

6527. YGL022W M8 GLNG Golgi N linked glycosylation III sec MPoLII complex
   90 GDP-alpha-D-mannose + YGL022W_M8_GNG_G2 => 90 GDP + YGL022W_M8_GNG_G3  (Golgi)

6528. YGL022W M8 GLNG Golgi N linked glycosylation II sec Mnn1p Mnn2p Mnn5p complex
   3 GDP-alpha-D-mannose + YGL022W_M8_GNG_G3 => 3 GDP + YGL022W_M8_GNG_G4  (Golgi)

6529. YGL022W_M8_GNG_G4 Mature
   YGL022W_M8_GNG_G4 => YGL022W_M8_GNG_G4_mature  (Golgi)

6530. YGL022W_M8_GNG_G4_mature_GLER3_final demand
   YGL022W_mature => YGL022W_folding  (endoplasmic reticulum)

6531. sec_OSTC_complex_formation
   YGL022W_folding [endoplasmic reticulum] + YJL002C_folding [endoplasmic reticulum membrane] + YEL002C_folding [endoplasmic reticulum membrane] + YOR085W_folding [endoplasmic reticulum membrane] + YML019W_folding [endoplasmic reticulum membrane] + YMR149W_folding [endoplasmic reticulum membrane] + YOR103C_folding [endoplasmic reticulum] + YGL226C_A_folding [endoplasmic reticulum] + YDL232W_folding [endoplasmic reticulum membrane] => sec_OSTC_complex [endoplasmic reticulum membrane]

6532. YGL026C folding into n
   YGL026C_peptide => YGL026C_folding  (nucleus)

6533. YGL026C Misfolding
   YGL026C_folding => YGL026C_misfolding  (nucleus)

6534. YGL026C Misfolding
   YGL026C_misfolding => YGL026C_subunit  (nucleus)

6535. YGL027C_degradation_misfolding_c
   YGL027C_misfolding => YGL027C_subunit  (cytoplasm)

6536. r_YGL027C_subunit_degradation
   1055 H2O + 1055 ATP + YGL027C_subunit => 1055 H+ + 1055 phosphate + 71 L-glutamate + 18 L-methionine + 36 L-alanine + 32 L-glutamine + 1055 ADP + 52 L-aspartate + 50 L-glycine + 33 L-arginine + 48 L-asparagine + 57 L-serine + 8 L-cysteine + 18 L-histidine + 49 L-isoleucine + 37 L-proline + 34 L-threonine + 18 L-tryptophan + 41 L-tyrosine + 74 L-leucine + 48 L-lysine + 47 L-phenylalanine + 42 L-valine  (cytoplasm)

6537. YGL027C M8 GLNG Golgi N linked glycosylation I sec Och1p complex
   4 GDP-alpha-D-mannose + YGL027C_M8 => 4 GDP + YGL027C_M8_GNG_G1  (Golgi)

6538. YGL027C M8 GLNG Golgi N linked glycosylation II sec MPOLI complex
   36 GDP-alpha-D-mannose + YGL027C_M8_GNG_G1 => 36 GDP + YGL027C_M8_GNG_G2  (Golgi)

6539. YGL027C M8 GLNG Golgi N linked glycosylation III sec MPoLII complex
   120 GDP-alpha-D-mannose + YGL027C_M8_GNG_G2 => 120 GDP + YGL027C_M8_GNG_G3  (Golgi)

6540. YGL027C M8 GLNG Golgi N linked glycosylation II sec Mnn1p Mnn2p Mnn5p complex
   4 GDP-alpha-D-mannose + YGL027C_M8_GNG_G3 => 4 GDP + YGL027C_M8_GNG_G4  (Golgi)

6541. YGL027C_M8_GNG_G4 Mature
   YGL027C_M8_GNG_G4 => YGL027C_M8_GNG_G4_mature  (Golgi)

6542. YGL038C_degradation_misfolding_c
   YGL038C_misfolding => YGL038C_subunit  (cytoplasm)

6543. r_YGL038C_subunit_degradation
   596 H2O + 596 ATP + YGL038C_subunit => 596 H+ + 596 phosphate + 18 L-glutamate + 12 L-methionine + 18 L-alanine + 21 L-glutamine + 596 ADP + 38 L-aspartate + 17 L-glycine + 16 L-arginine + 31 L-asparagine + 48 L-serine + L-cysteine + 10 L-histidine + 33 L-isoleucine + 30 L-proline + 20 L-threonine + 11 L-tryptophan + 18 L-tyrosine + 42 L-leucine + 35 L-lysine + 22 L-phenylalanine + 19 L-valine  (cytoplasm)

6544. YGL038C M8 GLNG Golgi N linked glycosylation I sec Och1p complex
   4 GDP-alpha-D-mannose + YGL038C_M8 => 4 GDP + YGL038C_M8_GNG_G1  (Golgi)

6545. YGL038C M8 GLNG Golgi N linked glycosylation II sec MPOLI complex
   36 GDP-alpha-D-mannose + YGL038C_M8_GNG_G1 => 36 GDP + YGL038C_M8_GNG_G2  (Golgi)

6546. YGL038C M8 GLNG Golgi N linked glycosylation III sec MPoLII complex
   120 GDP-alpha-D-mannose + YGL038C_M8_GNG_G2 => 120 GDP + YGL038C_M8_GNG_G3  (Golgi)

6547. YGL038C M8 GLNG Golgi N linked glycosylation II sec Mnn1p Mnn2p Mnn5p complex
   4 GDP-alpha-D-mannose + YGL038C_M8_GNG_G3 => 4 GDP + YGL038C_M8_GNG_G4  (Golgi)

6548. YGL038C_M8_GNG_G4 Mature
   YGL038C_M8_GNG_G4 => YGL038C_M8_GNG_G4_mature  (Golgi)

6549. YGL040C folding into n
   YGL040C_peptide => YGL040C_folding  (nucleus)

6550. YGL040C Misfolding
   YGL040C_folding => YGL040C_misfolding  (nucleus)

6551. YGL040C Misfolding
   YGL040C_misfolding => YGL040C_subunit  (nucleus)

6552. YGL047W ERAD misfold sec Kar2p complex
   5 H2O + 5 ATP + YGL047W => 5 H+ + 5 phosphate + 5 ADP + YGL047W_misf  (endoplasmic reticulum)

6553. YGL047W_ERAD2B
   YGL047W_misf => YGL047W_misf_G1  (endoplasmic reticulum)

6554. YGL047W_ER no real function3
   YGL047W_misf_G1 => YGL047W_misf_G2  (endoplasmic reticulum)

6555. YGL047W_ER no real function4
   YGL047W_misf_G2 => YGL047W_misf_G3  (endoplasmic reticulum)

6556. YGL047W_GPImisfoldII
   YGL047W_misf_G3 => YGL047W_misf_G4  (endoplasmic reticulum)

6557. YGL047W_Survaliancecplx formation of misfoled protein_Yos9p_Hrd3p_Hrd1p_Usa1p_Der1p
   YGL047W_misf_G4 => YGL047W_misf_G5  (endoplasmic reticulum)

6558. YGL047W_cycle_accumulation
   YGL047W_misf => YGL047W_misf2  (endoplasmic reticulum)

6559. YGL047W cycle accumulation sec acc kar2p complex
   50 H2O + 50 ATP + YGL047W_misf2 => 50 H+ + 50 phosphate + 50 ADP + YGL047W_misfolding_acc  (endoplasmic reticulum)

6560. YGL047W ERAD sec Dsk2p Rad23p Uba1p complex
   YGL047W_misf_G6 => YGL047W_misfolding  (cytoplasm)

6561. YGL047W_degradation_misfolding_c
   YGL047W_misfolding => YGL047W_subunit  (cytoplasm)

6562. r_YGL047W_subunit_degradation
   262 H2O + 262 ATP + YGL047W_subunit => 262 H+ + 262 phosphate + 13 L-glutamate + 5 L-methionine + 8 L-alanine + 13 L-glutamine + 262 ADP + 10 L-aspartate + 15 L-glycine + 9 L-arginine + 6 L-asparagine + 17 L-serine + 6 L-cysteine + 4 L-histidine + 16 L-isoleucine + 8 L-proline + 9 L-threonine + L-tryptophan + 6 L-tyrosine + 20 L-leucine + 10 L-lysine + 12 L-phenylalanine + 15 L-valine  (cytoplasm)

6563. YGL047W_s_COPII_normal_ERGL1A_sec_Sec12p_Sar1p_Sec23p_Sec24p_Erv29p_Bet1p_Bos1p_complex Pre budding complex forming for soluble proteins
   H2O + GTP + YGL047W => H+ + phosphate + GDP + YGL047W_COP_coated  (endoplasmic reticulum)

6564. YGL047W Mature
   YGL047W => YGL047W_mature  (Golgi)

6565. YGL047W_mature_GLER3_final demand
   YGL047W_mature => YGL047W_folding  (endoplasmic reticulum)

6566. YGL055W ERAD misfold sec Kar2p complex
   13 H2O + 13 ATP + YGL055W => 13 H+ + 13 phosphate + 13 ADP + YGL055W_misf  (endoplasmic reticulum)

6567. YGL055W_ERAD2B
   YGL055W_misf => YGL055W_misf_G1  (endoplasmic reticulum)

6568. YGL055W_ER no real function3
   YGL055W_misf_G1 => YGL055W_misf_G2  (endoplasmic reticulum)

6569. YGL055W_ER no real function4
   YGL055W_misf_G2 => YGL055W_misf_G3  (endoplasmic reticulum)

6570. YGL055W_GPImisfoldII
   YGL055W_misf_G3 => YGL055W_misf_G4  (endoplasmic reticulum)

6571. YGL055W sec Cue1p Ubc6p Ubc7p Hrd1p Hrd3p Der1p complex
   YGL055W_misf_G4 => YGL055W_misf_G5  (endoplasmic reticulum)

6572. YGL055W_ERADM2_sec_Cue1p_Ubc6p_Ubc7p_Doa10p_complex
   YGL055W_misf_G4 => YGL055W_misf_G5  (endoplasmic reticulum)

6573. YGL055W_cycle_accumulation
   YGL055W_misf => YGL055W_misf2  (endoplasmic reticulum)

6574. YGL055W cycle accumulation sec acc kar2p complex
   130 H2O + 130 ATP + YGL055W_misf2 => 130 H+ + 130 phosphate + 130 ADP + YGL055W_misfolding_acc  (endoplasmic reticulum)

6575. YGL055W ERAD sec Dsk2p Rad23p Uba1p complex
   YGL055W_misf_G6 => YGL055W_misfolding  (cytoplasm)

6576. YGL055W_degradation_misfolding_c
   YGL055W_misfolding => YGL055W_subunit  (cytoplasm)

6577. r_YGL055W_subunit_degradation
   663 H2O + 663 ATP + YGL055W_subunit => 663 H+ + 663 phosphate + 23 L-glutamate + 15 L-methionine + 35 L-alanine + 15 L-glutamine + 663 ADP + 28 L-aspartate + 37 L-glycine + 22 L-arginine + 24 L-asparagine + 31 L-serine + 4 L-cysteine + 21 L-histidine + 38 L-isoleucine + 18 L-proline + 29 L-threonine + 15 L-tryptophan + 24 L-tyrosine + 42 L-leucine + 38 L-lysine + 25 L-phenylalanine + 27 L-valine  (cytoplasm)

6578. YGL055W_COPII_TransM_ERGL1B_sec_Sec12p_Sar1p_Sec23p_Sec24p_Bet1p_Bos1p_complex Pre budding complex forming for soluble proteins
   H2O + GTP + YGL055W => H+ + phosphate + GDP + YGL055W_COP_coated  (endoplasmic reticulum)

6579. YGL055W Mature
   YGL055W => YGL055W_mature  (Golgi)

6580. YGL063W folding into m
   YGL063W_peptide => YGL063W_folding  (mitochondrion)

6581. YGL063W Misfolding
   YGL063W_folding => YGL063W_misfolding  (mitochondrion)

6582. YGL063W Misfolding
   YGL063W_misfolding => YGL063W_subunit  (mitochondrion)

6583. YGL065C_degradation_misfolding_c
   YGL065C_misfolding => YGL065C_subunit  (cytoplasm)

6584. r_YGL065C_subunit_degradation
   653 H2O + 653 ATP + YGL065C_subunit => 653 H+ + 653 phosphate + 37 L-glutamate + 9 L-methionine + 30 L-alanine + 19 L-glutamine + 653 ADP + 22 L-aspartate + 22 L-glycine + 15 L-arginine + 25 L-asparagine + 32 L-serine + 6 L-cysteine + 10 L-histidine + 43 L-isoleucine + 19 L-proline + 23 L-threonine + 7 L-tryptophan + 25 L-tyrosine + 53 L-leucine + 37 L-lysine + 37 L-phenylalanine + 33 L-valine  (cytoplasm)

6585. YGL065C M8 GLNG Golgi N linked glycosylation I sec Och1p complex
   4 GDP-alpha-D-mannose + YGL065C_M8 => 4 GDP + YGL065C_M8_GNG_G1  (Golgi)

6586. YGL065C M8 GLNG Golgi N linked glycosylation II sec MPOLI complex
   36 GDP-alpha-D-mannose + YGL065C_M8_GNG_G1 => 36 GDP + YGL065C_M8_GNG_G2  (Golgi)

6587. YGL065C M8 GLNG Golgi N linked glycosylation III sec MPoLII complex
   120 GDP-alpha-D-mannose + YGL065C_M8_GNG_G2 => 120 GDP + YGL065C_M8_GNG_G3  (Golgi)

6588. YGL065C M8 GLNG Golgi N linked glycosylation II sec Mnn1p Mnn2p Mnn5p complex
   4 GDP-alpha-D-mannose + YGL065C_M8_GNG_G3 => 4 GDP + YGL065C_M8_GNG_G4  (Golgi)

6589. YGL065C_M8_GNG_G4 Mature
   YGL065C_M8_GNG_G4 => YGL065C_M8_GNG_G4_mature  (Golgi)

6590. YGL077C_degradation_misfolding_c
   YGL077C_misfolding => YGL077C_subunit  (cytoplasm)

6591. r_YGL077C_subunit_degradation
   731 H2O + 731 ATP + YGL077C_subunit => 731 H+ + 731 phosphate + 23 L-glutamate + 16 L-methionine + 46 L-alanine + 9 L-glutamine + 731 ADP + 17 L-aspartate + 43 L-glycine + 12 L-arginine + 23 L-asparagine + 57 L-serine + 16 L-cysteine + 14 L-histidine + 45 L-isoleucine + 22 L-proline + 28 L-threonine + 15 L-tryptophan + 19 L-tyrosine + 54 L-leucine + 24 L-lysine + 43 L-phenylalanine + 38 L-valine  (cytoplasm)

6592. YGL077C M8 GLNG Golgi N linked glycosylation I sec Och1p complex
   4 GDP-alpha-D-mannose + YGL077C_M8 => 4 GDP + YGL077C_M8_GNG_G1  (Golgi)

6593. YGL077C M8 GLNG Golgi N linked glycosylation II sec MPOLI complex
   36 GDP-alpha-D-mannose + YGL077C_M8_GNG_G1 => 36 GDP + YGL077C_M8_GNG_G2  (Golgi)

6594. YGL077C M8 GLNG Golgi N linked glycosylation III sec MPoLII complex
   120 GDP-alpha-D-mannose + YGL077C_M8_GNG_G2 => 120 GDP + YGL077C_M8_GNG_G3  (Golgi)

6595. YGL077C M8 GLNG Golgi N linked glycosylation II sec Mnn1p Mnn2p Mnn5p complex
   4 GDP-alpha-D-mannose + YGL077C_M8_GNG_G3 => 4 GDP + YGL077C_M8_GNG_G4  (Golgi)

6596. YGL077C_M8_GNG_G4 Mature
   YGL077C_M8_GNG_G4 => YGL077C_M8_GNG_G4_mature  (Golgi)

6597. YGL080W folding into m
   YGL080W_peptide => YGL080W_folding  (mitochondrion)

6598. YGL080W Misfolding
   YGL080W_folding => YGL080W_misfolding  (mitochondrion)

6599. YGL080W Misfolding
   YGL080W_misfolding => YGL080W_subunit  (mitochondrion)

6600. YGL084C ERAD misfold sec Kar2p complex
   14 H2O + 14 ATP + YGL084C => 14 H+ + 14 phosphate + 14 ADP + YGL084C_misf  (endoplasmic reticulum)

6601. YGL084C_ERAD2B
   YGL084C_misf => YGL084C_misf_G1  (endoplasmic reticulum)

6602. YGL084C_ER no real function3
   YGL084C_misf_G1 => YGL084C_misf_G2  (endoplasmic reticulum)

6603. YGL084C_ER no real function4
   YGL084C_misf_G2 => YGL084C_misf_G3  (endoplasmic reticulum)

6604. YGL084C_GPImisfoldII
   YGL084C_misf_G3 => YGL084C_misf_G4  (endoplasmic reticulum)

6605. YGL084C sec Cue1p Ubc6p Ubc7p Hrd1p Hrd3p Der1p complex
   YGL084C_misf_G4 => YGL084C_misf_G5  (endoplasmic reticulum)

6606. YGL084C_ERADM2_sec_Cue1p_Ubc6p_Ubc7p_Doa10p_complex
   YGL084C_misf_G4 => YGL084C_misf_G5  (endoplasmic reticulum)

6607. YGL084C_cycle_accumulation
   YGL084C_misf => YGL084C_misf2  (endoplasmic reticulum)

6608. YGL084C cycle accumulation sec acc kar2p complex
   140 H2O + 140 ATP + YGL084C_misf2 => 140 H+ + 140 phosphate + 140 ADP + YGL084C_misfolding_acc  (endoplasmic reticulum)

6609. YGL084C ERAD sec Dsk2p Rad23p Uba1p complex
   YGL084C_misf_G6 => YGL084C_misfolding  (cytoplasm)

6610. YGL084C_degradation_misfolding_c
   YGL084C_misfolding => YGL084C_subunit  (cytoplasm)

6611. r_YGL084C_subunit_degradation
   728 H2O + 728 ATP + YGL084C_subunit => 728 H+ + 728 phosphate + 18 L-glutamate + 13 L-methionine + 36 L-alanine + 9 L-glutamine + 728 ADP + 20 L-aspartate + 21 L-glycine + 29 L-arginine + 27 L-asparagine + 44 L-serine + 6 L-cysteine + 14 L-histidine + 55 L-isoleucine + 20 L-proline + 25 L-threonine + 18 L-tryptophan + 28 L-tyrosine + 71 L-leucine + 28 L-lysine + 45 L-phenylalanine + 34 L-valine  (cytoplasm)

6612. YGL084C_COPII_TransM_ERGL1B_sec_Sec12p_Sar1p_Sec23p_Sec24p_Bet1p_Bos1p_complex Pre budding complex forming for soluble proteins
   H2O + GTP + YGL084C => H+ + phosphate + GDP + YGL084C_COP_coated  (endoplasmic reticulum)

6613. YGL084C Mature
   YGL084C => YGL084C_mature  (Golgi)

6614. YGL104C folding into m
   YGL104C_peptide => YGL104C_folding  (mitochondrion)

6615. YGL104C Misfolding
   YGL104C_folding => YGL104C_misfolding  (mitochondrion)

6616. YGL104C Misfolding
   YGL104C_misfolding => YGL104C_subunit  (mitochondrion)

6617. YGL119W folding into m
   YGL119W_peptide => YGL119W_folding  (mitochondrion)

6618. YGL119W Misfolding
   YGL119W_folding => YGL119W_misfolding  (mitochondrion)

6619. YGL119W Misfolding
   YGL119W_misfolding => YGL119W_subunit  (mitochondrion)

6620. YGL125W folding into m
   YGL125W_peptide => YGL125W_folding  (mitochondrion)

6621. YGL125W Misfolding
   YGL125W_folding => YGL125W_misfolding  (mitochondrion)

6622. YGL125W Misfolding
   YGL125W_misfolding => YGL125W_subunit  (mitochondrion)

6623. YGL142C_GPI_the luminal part of the protein is attached to a GPI anchor via a phosphoethanolaminethe luminal part of the protein is attached to a GPI anchor via a phosphoethanolamine_GPIR_complex
   6-O-2-O-((2-aminoethyl)phosphoryl)-alpha-D-mannosyl-(1-2)-{alpha-D-mannosyl-2-O-((2-aminoethyl)phosphoryl)-(1-2)-alpha-D-mannosyl-(1-6)-2-O-((2-aminoethyl)phosphoryl)-alpha-D-mannosyl-(1-4)-alpha-D-glucosaminyl}-O-acyl-1-phosphatidyl-1D-myo-inositol + YGL142C => H2O + YGL142C_GPI_G1  (endoplasmic reticulum)

6624. YGL142C_GPI_removal of the unsaturated acyl chain at the sn-2 position of diacylglycerol to form lyso-GPI_Per1p
   H2O + YGL142C_GPI_G2 => oleate + YGL142C_GPI_G3  (endoplasmic reticulum)

6625. YGL142C_GPI_C26 saturated acyl chain is transferred to the sn-2 position_Gup1p
   hexacosanoyl-CoA + YGL142C_GPI_G3 => H+ + coenzyme A + YGL142C_GPI_G4  (endoplasmic reticulum)

6626. YGL142C GPI G6 ERAD sec Dsk2p Rad23p Uba1p complex
   YGL142C_GPI_G6_misf_G6 => YGL142C_misfolding  (cytoplasm)

6627. YGL142C_degradation_misfolding_c
   YGL142C_misfolding => YGL142C_subunit  (cytoplasm)

6628. r_YGL142C_subunit_degradation
   773 H2O + 773 ATP + YGL142C_subunit => 773 H+ + 773 phosphate + 31 L-glutamate + 10 L-methionine + 28 L-alanine + 12 L-glutamine + 773 ADP + 26 L-aspartate + 21 L-glycine + 25 L-arginine + 15 L-asparagine + 52 L-serine + 4 L-cysteine + 15 L-histidine + 42 L-isoleucine + 32 L-proline + 27 L-threonine + 14 L-tryptophan + 32 L-tyrosine + 88 L-leucine + 33 L-lysine + 63 L-phenylalanine + 26 L-valine  (cytoplasm)

6629. YGL142C_GPI_G6 Mature
   YGL142C_GPI_G6 => YGL142C_GPI_G6_mature  (Golgi)

6630. YGL156W ERAD misfold sec Kar2p complex
   27 H2O + 27 ATP + YGL156W => 27 H+ + 27 phosphate + 27 ADP + YGL156W_misf  (endoplasmic reticulum)

6631. YGL156W_ERAD2B
   YGL156W_misf => YGL156W_misf_G1  (endoplasmic reticulum)

6632. YGL156W_ER no real function3
   YGL156W_misf_G1 => YGL156W_misf_G2  (endoplasmic reticulum)

6633. YGL156W_ER no real function4
   YGL156W_misf_G2 => YGL156W_misf_G3  (endoplasmic reticulum)

6634. YGL156W_GPImisfoldII
   YGL156W_misf_G3 => YGL156W_misf_G4  (endoplasmic reticulum)

6635. YGL156W_Survaliancecplx formation of misfoled protein_Yos9p_Hrd3p_Hrd1p_Usa1p_Der1p
   YGL156W_misf_G4 => YGL156W_misf_G5  (endoplasmic reticulum)

6636. YGL156W_cycle_accumulation
   YGL156W_misf => YGL156W_misf2  (endoplasmic reticulum)

6637. YGL156W cycle accumulation sec acc kar2p complex
   270 H2O + 270 ATP + YGL156W_misf2 => 270 H+ + 270 phosphate + 270 ADP + YGL156W_misfolding_acc  (endoplasmic reticulum)

6638. YGL156W ERAD sec Dsk2p Rad23p Uba1p complex
   YGL156W_misf_G6 => YGL156W_misfolding  (cytoplasm)

6639. YGL156W_degradation_misfolding_c
   YGL156W_misfolding => YGL156W_subunit  (cytoplasm)

6640. r_YGL156W_subunit_degradation
   1407 H2O + 1407 ATP + YGL156W_subunit => 1407 H+ + 1407 phosphate + 65 L-glutamate + 20 L-methionine + 47 L-alanine + 44 L-glutamine + 1407 ADP + 70 L-aspartate + 65 L-glycine + 48 L-arginine + 57 L-asparagine + 89 L-serine + 17 L-cysteine + 27 L-histidine + 63 L-isoleucine + 47 L-proline + 59 L-threonine + 26 L-tryptophan + 46 L-tyrosine + 87 L-leucine + 84 L-lysine + 59 L-phenylalanine + 64 L-valine  (cytoplasm)

6641. YGL156W_s_COPII_normal_ERGL1A_sec_Sec12p_Sar1p_Sec23p_Sec24p_Erv29p_Bet1p_Bos1p_complex Pre budding complex forming for soluble proteins
   H2O + GTP + YGL156W => H+ + phosphate + GDP + YGL156W_COP_coated  (endoplasmic reticulum)

6642. YGL156W Mature
   YGL156W => YGL156W_mature  (Golgi)

6643. YGL167C ERAD misfold sec Kar2p complex
   24 H2O + 24 ATP + YGL167C => 24 H+ + 24 phosphate + 24 ADP + YGL167C_misf  (endoplasmic reticulum)

6644. YGL167C_ERAD2B
   YGL167C_misf => YGL167C_misf_G1  (endoplasmic reticulum)

6645. YGL167C_ER no real function3
   YGL167C_misf_G1 => YGL167C_misf_G2  (endoplasmic reticulum)

6646. YGL167C_ER no real function4
   YGL167C_misf_G2 => YGL167C_misf_G3  (endoplasmic reticulum)

6647. YGL167C_GPImisfoldII
   YGL167C_misf_G3 => YGL167C_misf_G4  (endoplasmic reticulum)

6648. YGL167C_Survaliancecplx formation of misfoled protein_Yos9p_Hrd3p_Hrd1p_Usa1p_Der1p
   YGL167C_misf_G4 => YGL167C_misf_G5  (endoplasmic reticulum)

6649. YGL167C_cycle_accumulation
   YGL167C_misf => YGL167C_misf2  (endoplasmic reticulum)

6650. YGL167C cycle accumulation sec acc kar2p complex
   240 H2O + 240 ATP + YGL167C_misf2 => 240 H+ + 240 phosphate + 240 ADP + YGL167C_misfolding_acc  (endoplasmic reticulum)

6651. YGL167C ERAD sec Dsk2p Rad23p Uba1p complex
   YGL167C_misf_G6 => YGL167C_misfolding  (cytoplasm)

6652. YGL167C_degradation_misfolding_c
   YGL167C_misfolding => YGL167C_subunit  (cytoplasm)

6653. r_YGL167C_subunit_degradation
   1235 H2O + 1235 ATP + YGL167C_subunit => 1235 H+ + 1235 phosphate + 58 L-glutamate + 32 L-methionine + 60 L-alanine + 22 L-glutamine + 1235 ADP + 57 L-aspartate + 55 L-glycine + 35 L-arginine + 58 L-asparagine + 75 L-serine + 14 L-cysteine + 13 L-histidine + 74 L-isoleucine + 35 L-proline + 66 L-threonine + 4 L-tryptophan + 12 L-tyrosine + 105 L-leucine + 63 L-lysine + 43 L-phenylalanine + 70 L-valine  (cytoplasm)

6654. YGL167C_COPII_TransM_ERGL1B_sec_Sec12p_Sar1p_Sec23p_Sec24p_Bet1p_Bos1p_complex Pre budding complex forming for soluble proteins
   H2O + GTP + YGL167C => H+ + phosphate + GDP + YGL167C_COP_coated  (endoplasmic reticulum)

6655. YGL167C Mature
   YGL167C => YGL167C_mature  (Golgi)

6656. YGL186C ERAD misfold sec Kar2p complex
   15 H2O + 15 ATP + YGL186C => 15 H+ + 15 phosphate + 15 ADP + YGL186C_misf  (endoplasmic reticulum)

6657. YGL186C_ERAD2B
   YGL186C_misf => YGL186C_misf_G1  (endoplasmic reticulum)

6658. YGL186C_ER no real function3
   YGL186C_misf_G1 => YGL186C_misf_G2  (endoplasmic reticulum)

6659. YGL186C_ER no real function4
   YGL186C_misf_G2 => YGL186C_misf_G3  (endoplasmic reticulum)

6660. YGL186C_GPImisfoldII
   YGL186C_misf_G3 => YGL186C_misf_G4  (endoplasmic reticulum)

6661. YGL186C_Survaliancecplx formation of misfoled protein_Yos9p_Hrd3p_Hrd1p_Usa1p_Der1p
   YGL186C_misf_G4 => YGL186C_misf_G5  (endoplasmic reticulum)

6662. YGL186C_cycle_accumulation
   YGL186C_misf => YGL186C_misf2  (endoplasmic reticulum)

6663. YGL186C cycle accumulation sec acc kar2p complex
   150 H2O + 150 ATP + YGL186C_misf2 => 150 H+ + 150 phosphate + 150 ADP + YGL186C_misfolding_acc  (endoplasmic reticulum)

6664. YGL186C ERAD sec Dsk2p Rad23p Uba1p complex
   YGL186C_misf_G6 => YGL186C_misfolding  (cytoplasm)

6665. YGL186C_degradation_misfolding_c
   YGL186C_misfolding => YGL186C_subunit  (cytoplasm)

6666. r_YGL186C_subunit_degradation
   752 H2O + 752 ATP + YGL186C_subunit => 752 H+ + 752 phosphate + 23 L-glutamate + 17 L-methionine + 40 L-alanine + 9 L-glutamine + 752 ADP + 15 L-aspartate + 47 L-glycine + 21 L-arginine + 20 L-asparagine + 55 L-serine + 13 L-cysteine + 10 L-histidine + 43 L-isoleucine + 17 L-proline + 33 L-threonine + 18 L-tryptophan + 25 L-tyrosine + 55 L-leucine + 28 L-lysine + 39 L-phenylalanine + 52 L-valine  (cytoplasm)

6667. YGL186C_COPII_TransM_ERGL1B_sec_Sec12p_Sar1p_Sec23p_Sec24p_Bet1p_Bos1p_complex Pre budding complex forming for soluble proteins
   H2O + GTP + YGL186C => H+ + phosphate + GDP + YGL186C_COP_coated  (endoplasmic reticulum)

6668. YGL186C Mature
   YGL186C => YGL186C_mature  (Golgi)

6669. YGL187C folding into m
   YGL187C_peptide => YGL187C_folding  (mitochondrion)

6670. YGL187C Misfolding
   YGL187C_folding => YGL187C_misfolding  (mitochondrion)

6671. YGL187C Misfolding
   YGL187C_misfolding => YGL187C_subunit  (mitochondrion)

6672. YGL191W folding into m
   YGL191W_peptide => YGL191W_folding  (mitochondrion)

6673. YGL191W Misfolding
   YGL191W_folding => YGL191W_misfolding  (mitochondrion)

6674. YGL191W Misfolding
   YGL191W_misfolding => YGL191W_subunit  (mitochondrion)

6675. YGL205W folding into p
   YGL205W_peptide => YGL205W_folding  (peroxisome)

6676. YGL205W Misfolding
   YGL205W_folding => YGL205W_misfolding  (peroxisome)

6677. YGL205W Misfolding
   YGL205W_misfolding => YGL205W_subunit  (peroxisome)

6678. YGL225W_degradation_misfolding_c
   YGL225W_misfolding => YGL225W_subunit  (cytoplasm)

6679. r_YGL225W_subunit_degradation
   438 H2O + 438 ATP + YGL225W_subunit => 438 H+ + 438 phosphate + 5 L-glutamate + 13 L-methionine + 29 L-alanine + 8 L-glutamine + 438 ADP + 8 L-aspartate + 19 L-glycine + 7 L-arginine + 20 L-asparagine + 37 L-serine + 6 L-cysteine + 2 L-histidine + 28 L-isoleucine + 9 L-proline + 20 L-threonine + 6 L-tryptophan + 11 L-tyrosine + 41 L-leucine + 17 L-lysine + 26 L-phenylalanine + 26 L-valine  (cytoplasm)

6680. YGL225W M8 GLNG Golgi N linked glycosylation I sec Och1p complex
   4 GDP-alpha-D-mannose + YGL225W_M8 => 4 GDP + YGL225W_M8_GNG_G1  (Golgi)

6681. YGL225W M8 GLNG Golgi N linked glycosylation II sec MPOLI complex
   36 GDP-alpha-D-mannose + YGL225W_M8_GNG_G1 => 36 GDP + YGL225W_M8_GNG_G2  (Golgi)

6682. YGL225W M8 GLNG Golgi N linked glycosylation III sec MPoLII complex
   120 GDP-alpha-D-mannose + YGL225W_M8_GNG_G2 => 120 GDP + YGL225W_M8_GNG_G3  (Golgi)

6683. YGL225W M8 GLNG Golgi N linked glycosylation II sec Mnn1p Mnn2p Mnn5p complex
   4 GDP-alpha-D-mannose + YGL225W_M8_GNG_G3 => 4 GDP + YGL225W_M8_GNG_G4  (Golgi)

6684. YGL225W_M8_GNG_G4 Mature
   YGL225W_M8_GNG_G4 => YGL225W_M8_GNG_G4_mature  (Golgi)

6685. YGL253W folding into n
   YGL253W_peptide => YGL253W_folding  (nucleus)

6686. YGL253W Misfolding
   YGL253W_folding => YGL253W_misfolding  (nucleus)

6687. YGL253W Misfolding
   YGL253W_misfolding => YGL253W_subunit  (nucleus)

6688. YGL255W ERAD misfold sec Kar2p complex
   9 H2O + 9 ATP + YGL255W => 9 H+ + 9 phosphate + 9 ADP + YGL255W_misf  (endoplasmic reticulum)

6689. YGL255W_ERAD2B
   YGL255W_misf => YGL255W_misf_G1  (endoplasmic reticulum)

6690. YGL255W_ER no real function3
   YGL255W_misf_G1 => YGL255W_misf_G2  (endoplasmic reticulum)

6691. YGL255W_ER no real function4
   YGL255W_misf_G2 => YGL255W_misf_G3  (endoplasmic reticulum)

6692. YGL255W_GPImisfoldII
   YGL255W_misf_G3 => YGL255W_misf_G4  (endoplasmic reticulum)

6693. YGL255W_Survaliancecplx formation of misfoled protein_Yos9p_Hrd3p_Hrd1p_Usa1p_Der1p
   YGL255W_misf_G4 => YGL255W_misf_G5  (endoplasmic reticulum)

6694. YGL255W_cycle_accumulation
   YGL255W_misf => YGL255W_misf2  (endoplasmic reticulum)

6695. YGL255W cycle accumulation sec acc kar2p complex
   90 H2O + 90 ATP + YGL255W_misf2 => 90 H+ + 90 phosphate + 90 ADP + YGL255W_misfolding_acc  (endoplasmic reticulum)

6696. YGL255W ERAD sec Dsk2p Rad23p Uba1p complex
   YGL255W_misf_G6 => YGL255W_misfolding  (cytoplasm)

6697. YGL255W_degradation_misfolding_c
   YGL255W_misfolding => YGL255W_subunit  (cytoplasm)

6698. r_YGL255W_subunit_degradation
   488 H2O + 488 ATP + YGL255W_subunit => 488 H+ + 488 phosphate + 14 L-glutamate + 8 L-methionine + 26 L-alanine + 8 L-glutamine + 488 ADP + 18 L-aspartate + 34 L-glycine + 13 L-arginine + 14 L-asparagine + 30 L-serine + 6 L-cysteine + 7 L-histidine + 23 L-isoleucine + 12 L-proline + 29 L-threonine + 11 L-tryptophan + 16 L-tyrosine + 37 L-leucine + 12 L-lysine + 25 L-phenylalanine + 34 L-valine  (cytoplasm)

6699. YGL255W_COPII_TransM_ERGL1B_sec_Sec12p_Sar1p_Sec23p_Sec24p_Bet1p_Bos1p_complex Pre budding complex forming for soluble proteins
   H2O + GTP + YGL255W => H+ + phosphate + GDP + YGL255W_COP_coated  (endoplasmic reticulum)

6700. YGL255W Mature
   YGL255W => YGL255W_mature  (Golgi)

6701. YGL256W folding into m
   YGL256W_peptide => YGL256W_folding  (mitochondrion)

6702. YGL256W Misfolding
   YGL256W_folding => YGL256W_misfolding  (mitochondrion)

6703. YGL256W Misfolding
   YGL256W_misfolding => YGL256W_subunit  (mitochondrion)

6704. YGR010W folding into n
   YGR010W_peptide => YGR010W_folding  (nucleus)

6705. YGR010W Misfolding
   YGR010W_folding => YGR010W_misfolding  (nucleus)

6706. YGR010W Misfolding
   YGR010W_misfolding => YGR010W_subunit  (nucleus)

6707. YGR012W folding into m
   YGR012W_peptide => YGR012W_folding  (mitochondrion)

6708. YGR012W Misfolding
   YGR012W_folding => YGR012W_misfolding  (mitochondrion)

6709. YGR012W Misfolding
   YGR012W_misfolding => YGR012W_subunit  (mitochondrion)

6710. YGR020C ERAD misfold sec Kar2p complex
   3 H2O + 3 ATP + YGR020C => 3 H+ + 3 phosphate + 3 ADP + YGR020C_misf  (endoplasmic reticulum)

6711. YGR020C_ERAD2B
   YGR020C_misf => YGR020C_misf_G1  (endoplasmic reticulum)

6712. YGR020C_ER no real function3
   YGR020C_misf_G1 => YGR020C_misf_G2  (endoplasmic reticulum)

6713. YGR020C_ER no real function4
   YGR020C_misf_G2 => YGR020C_misf_G3  (endoplasmic reticulum)

6714. YGR020C_GPImisfoldII
   YGR020C_misf_G3 => YGR020C_misf_G4  (endoplasmic reticulum)

6715. YGR020C_Survaliancecplx formation of misfoled protein_Yos9p_Hrd3p_Hrd1p_Usa1p_Der1p
   YGR020C_misf_G4 => YGR020C_misf_G5  (endoplasmic reticulum)

6716. YGR020C_cycle_accumulation
   YGR020C_misf => YGR020C_misf2  (endoplasmic reticulum)

6717. YGR020C cycle accumulation sec acc kar2p complex
   30 H2O + 30 ATP + YGR020C_misf2 => 30 H+ + 30 phosphate + 30 ADP + YGR020C_misfolding_acc  (endoplasmic reticulum)

6718. YGR020C ERAD sec Dsk2p Rad23p Uba1p complex
   YGR020C_misf_G6 => YGR020C_misfolding  (cytoplasm)

6719. YGR020C_degradation_misfolding_c
   YGR020C_misfolding => YGR020C_subunit  (cytoplasm)

6720. r_YGR020C_subunit_degradation
   153 H2O + 153 ATP + YGR020C_subunit => 153 H+ + 153 phosphate + 13 L-glutamate + 2 L-methionine + 9 L-alanine + 4 L-glutamine + 153 ADP + 9 L-aspartate + 5 L-glycine + 6 L-arginine + 5 L-asparagine + 3 L-serine + 3 L-histidine + 12 L-isoleucine + 5 L-proline + 11 L-threonine + 2 L-tyrosine + 9 L-leucine + 9 L-lysine + 7 L-phenylalanine + 5 L-valine  (cytoplasm)

6721. YGR020C_s_COPII_normal_ERGL1A_sec_Sec12p_Sar1p_Sec23p_Sec24p_Erv29p_Bet1p_Bos1p_complex Pre budding complex forming for soluble proteins
   H2O + GTP + YGR020C => H+ + phosphate + GDP + YGR020C_COP_coated  (endoplasmic reticulum)

6722. YGR020C Mature
   YGR020C => YGR020C_mature  (Golgi)

6723. YGR032W ERAD misfold sec Kar2p complex
   47 H2O + 47 ATP + YGR032W => 47 H+ + 47 phosphate + 47 ADP + YGR032W_misf  (endoplasmic reticulum)

6724. YGR032W_ERAD2B
   YGR032W_misf => YGR032W_misf_G1  (endoplasmic reticulum)

6725. YGR032W_ER no real function3
   YGR032W_misf_G1 => YGR032W_misf_G2  (endoplasmic reticulum)

6726. YGR032W_ER no real function4
   YGR032W_misf_G2 => YGR032W_misf_G3  (endoplasmic reticulum)

6727. YGR032W_GPImisfoldII
   YGR032W_misf_G3 => YGR032W_misf_G4  (endoplasmic reticulum)

6728. YGR032W_Survaliancecplx formation of misfoled protein_Yos9p_Hrd3p_Hrd1p_Usa1p_Der1p
   YGR032W_misf_G4 => YGR032W_misf_G5  (endoplasmic reticulum)

6729. YGR032W_cycle_accumulation
   YGR032W_misf => YGR032W_misf2  (endoplasmic reticulum)

6730. YGR032W cycle accumulation sec acc kar2p complex
   470 H2O + 470 ATP + YGR032W_misf2 => 470 H+ + 470 phosphate + 470 ADP + YGR032W_misfolding_acc  (endoplasmic reticulum)

6731. YGR032W ERAD sec Dsk2p Rad23p Uba1p complex
   YGR032W_misf_G6 => YGR032W_misfolding  (cytoplasm)

6732. YGR032W_degradation_misfolding_c
   YGR032W_misfolding => YGR032W_subunit  (cytoplasm)

6733. r_YGR032W_subunit_degradation
   2463 H2O + 2463 ATP + YGR032W_subunit => 2463 H+ + 2463 phosphate + 95 L-glutamate + 54 L-methionine + 128 L-alanine + 81 L-glutamine + 2463 ADP + 98 L-aspartate + 120 L-glycine + 101 L-arginine + 80 L-asparagine + 122 L-serine + 32 L-cysteine + 43 L-histidine + 132 L-isoleucine + 94 L-proline + 103 L-threonine + 37 L-tryptophan + 102 L-tyrosine + 174 L-leucine + 83 L-lysine + 116 L-phenylalanine + 101 L-valine  (cytoplasm)

6734. YGR032W_COPII_TransM_ERGL1B_sec_Sec12p_Sar1p_Sec23p_Sec24p_Bet1p_Bos1p_complex Pre budding complex forming for soluble proteins
   H2O + GTP + YGR032W => H+ + phosphate + GDP + YGR032W_COP_coated  (endoplasmic reticulum)

6735. YGR032W Mature
   YGR032W => YGR032W_mature  (Golgi)

6736. YGR036C ERAD misfold sec Kar2p complex
   6 H2O + 6 ATP + YGR036C => 6 H+ + 6 phosphate + 6 ADP + YGR036C_misf  (endoplasmic reticulum)

6737. YGR036C_ERAD2B
   YGR036C_misf => YGR036C_misf_G1  (endoplasmic reticulum)

6738. YGR036C_ER no real function3
   YGR036C_misf_G1 => YGR036C_misf_G2  (endoplasmic reticulum)

6739. YGR036C_ER no real function4
   YGR036C_misf_G2 => YGR036C_misf_G3  (endoplasmic reticulum)

6740. YGR036C_GPImisfoldII
   YGR036C_misf_G3 => YGR036C_misf_G4  (endoplasmic reticulum)

6741. YGR036C sec Cue1p Ubc6p Ubc7p Hrd1p Hrd3p Der1p complex
   YGR036C_misf_G4 => YGR036C_misf_G5  (endoplasmic reticulum)

6742. YGR036C_ERADM2_sec_Cue1p_Ubc6p_Ubc7p_Doa10p_complex
   YGR036C_misf_G4 => YGR036C_misf_G5  (endoplasmic reticulum)

6743. YGR036C_cycle_accumulation
   YGR036C_misf => YGR036C_misf2  (endoplasmic reticulum)

6744. YGR036C cycle accumulation sec acc kar2p complex
   60 H2O + 60 ATP + YGR036C_misf2 => 60 H+ + 60 phosphate + 60 ADP + YGR036C_misfolding_acc  (endoplasmic reticulum)

6745. YGR036C ERAD sec Dsk2p Rad23p Uba1p complex
   YGR036C_misf_G6 => YGR036C_misfolding  (cytoplasm)

6746. YGR036C_degradation_misfolding_c
   YGR036C_misfolding => YGR036C_subunit  (cytoplasm)

6747. r_YGR036C_subunit_degradation
   310 H2O + 310 ATP + YGR036C_subunit => 310 H+ + 310 phosphate + 7 L-glutamate + 7 L-methionine + 14 L-alanine + 6 L-glutamine + 310 ADP + 9 L-aspartate + 11 L-glycine + 10 L-arginine + 18 L-asparagine + 21 L-serine + 5 L-cysteine + 4 L-histidine + 21 L-isoleucine + 8 L-proline + 9 L-threonine + 4 L-tryptophan + 14 L-tyrosine + 27 L-leucine + 10 L-lysine + 23 L-phenylalanine + 12 L-valine  (cytoplasm)

6748. YGR036C_COPII_TransM_ERGL1B_sec_Sec12p_Sar1p_Sec23p_Sec24p_Bet1p_Bos1p_complex Pre budding complex forming for soluble proteins
   H2O + GTP + YGR036C => H+ + phosphate + GDP + YGR036C_COP_coated  (endoplasmic reticulum)

6749. YGR036C Mature
   YGR036C => YGR036C_mature  (Golgi)

6750. YGR043C folding into n
   YGR043C_peptide => YGR043C_folding  (nucleus)

6751. YGR043C Misfolding
   YGR043C_folding => YGR043C_misfolding  (nucleus)

6752. YGR043C Misfolding
   YGR043C_misfolding => YGR043C_subunit  (nucleus)

6753. YGR046W folding into m
   YGR046W_peptide => YGR046W_folding  (mitochondrion)

6754. YGR046W Misfolding
   YGR046W_folding => YGR046W_misfolding  (mitochondrion)

6755. YGR046W Misfolding
   YGR046W_misfolding => YGR046W_subunit  (mitochondrion)

6756. YGR055W ERAD misfold sec Kar2p complex
   14 H2O + 14 ATP + YGR055W => 14 H+ + 14 phosphate + 14 ADP + YGR055W_misf  (endoplasmic reticulum)

6757. YGR055W_ERAD2B
   YGR055W_misf => YGR055W_misf_G1  (endoplasmic reticulum)

6758. YGR055W_ER no real function3
   YGR055W_misf_G1 => YGR055W_misf_G2  (endoplasmic reticulum)

6759. YGR055W_ER no real function4
   YGR055W_misf_G2 => YGR055W_misf_G3  (endoplasmic reticulum)

6760. YGR055W_GPImisfoldII
   YGR055W_misf_G3 => YGR055W_misf_G4  (endoplasmic reticulum)